One subsystem of denitrification_NO_state (tracykuper/mimics), a genome-scale metabolic model of Pseudomonas aeruginosa UCBPP-PA14: 8 reactions and 9 genes.

- FAD + GLCN → 2-Dehydro-D-gluconate + FADH2 in the default. 2-dehydro-D-gluconate reductase extracellular (NADPH) (irreversible), encoded by PA14_35300 and gnd [PA14_35290] and PA14_35270. *JAB 07/31/14 - added KEGG subsystem assignment; JAB 06/30/14 - found paper indicating 3 subunit enzyme in Pseudomonads, FAD cofactor preference (added PA2266) - switched rxn13790 for rxn01279 accordingly; *JCT 02/17/14 I suggest this reaction is irreversible
- NADH + H+ + 2-Dehydro-D-gluconate ⇌ NAD + GLCN in the default. 2-dehydro-D-gluconate reductase (NADH) (EC 1.1.1.215), encoded by PA14_13500. *LJD 12/12/18 - replaced rJB00279 with rxn07967 from seed. Same reaction slightly different name. JAB 07/09/14 - made reaction extracellular (really periplasmic); JAB 04/05/14 - added when investigating accumulation of gluconate/2-ketogluconate and problems in aerobic metabolism, 2-dehydro-d-gluconate to gluconate direction preferred according to Metacyc, listed as multidirectional in KEGG
- D-Ribulose5-phosphate → ribose-5-phosphate in the default. ribose-5-phosphate isomerase (EC 5.3.1.6), encoded by rpiA [PA14_04310].
- ATP + ribose-5-phosphate → AMP + PRPP in the default. phosphoribosylpyrophosphate synthetase (EC 2.7.6.1), encoded by prs [PA14_61770].
- Glyceraldehyde3-phosphate + Sedoheptulose7-phosphate → ribose-5-phosphate + D-Xylulose5-phosphate in the default. transketolase (EC 2.2.1.1), encoded by tktA [PA14_07130].
- D-Xylulose5-phosphate → D-Ribulose5-phosphate in the default. Ribulose 5-phosphate 3-epimerase (EC 5.1.3.1), encoded by rpe [PA14_07910].
- D-fructose-6-phosphate + Glyceraldehyde3-phosphate → D-Xylulose5-phosphate + D-Erythrose4-phosphate in the default. Transketolase (EC 2.2.1.1), encoded by tktA [PA14_07130].
- D-fructose-6-phosphate + D-Erythrose4-phosphate → Glyceraldehyde3-phosphate + Sedoheptulose7-phosphate in the default. transaldolase (EC 2.2.1.2), encoded by tal [PA14_27960].

Genes: PA14_35300, gnd, PA14_35270, PA14_13500, rpiA, tktA, rpe, tal, prs

Subsystem: Pentose phosphate pathway